374931.10 (emmamglass/PATHGENN): Pyrimidine metabolism
Organism: Haemophilus influenzae PittGG
67 reactions and 47 genes.
The model file names no subsystems; reactions are grouped by the subsystem or pathway that their identifiers have in BiGG, VMH, KEGG or MetaCyc, so a group may be only a fragment of its pathway.
Gene identifiers with a prefix, such as hiu:HIB_07110, appear to be sequence matches in KEGG and can belong to other species.

- 2',3'-Cyclic UMP + H2O ⇌ 3'-UMP + H+ in the cytosol. 2',3'-Cyclic UMP 3'-nucleotidohydrolase (EC 3.1.4.16), encoded by hiu:HIB_07110 or vne:CFK40_00060 or hit:NTHI0741.
- H2O + 3'-UMP → Uridine + Phosphate in the cytosol. 3'-nucleotidase (3'-UMP) (EC 3.1.3.6), encoded by hiu:HIB_07110 or vne:CFK40_00060 or hit:NTHI0741.
- H2O + H+ + Cytidine ⇌ NH3 + Uridine in the cytosol. Cytidine Deaminase (EC 3.5.4.5), encoded by hiq:CGSHiGG_00395 or dau:Daud_2046.
- ITP + Uridine ⇌ IDP + H+ + UMP in the cytosol. ITP:uridine 5'-phosphotransferase (EC 2.7.1.48), encoded by hin:HI0132 or abat:CFX1CAM_0174.
- ITP + Cytidine ⇌ CMP + H+ + IDP in the cytosol. ITP:cytidine 5'-phosphotransferase (EC 2.7.1.48), encoded by hin:HI0132 or abat:CFX1CAM_0174.
- UMP + H2O → Phosphate + Uridine in the cytosol. Rxnqt-4150 (EC 3.1.3.5), encoded by hiq:CGSHiGG_06805 or hiq:CGSHiGG_03645 or vne:CFK40_00060 or hip:CGSHiEE_04680 or hiq:CGSHiGG_01370 or bana:BARAN1_0251.
- Uridine + dUTP ⇌ dUDP + H+ + UMP in the cytosol. dUTP:uridine 5'-phosphotransferase (EC 2.7.1.48), encoded by hin:HI0132 or abat:CFX1CAM_0174.
- ATP + H+ + UMP ⇌ ADP + UDP in the cytosol. Ump Kinase (EC 2.7.4.14, 2.7.4.22, 2.7.4.4), encoded by hiq:CGSHiGG_08955 or hic:NTHIC486_01438 or hiq:CGSHiGG_01910.
- dGTP + Uridine ⇌ dGDP + H+ + UMP in the cytosol. dGTP:uridine 5'-phosphotransferase (EC 2.7.1.48), encoded by hin:HI0132 or abat:CFX1CAM_0174.
- GTP + Uridine ⇌ GDP + H+ + UMP in the cytosol. GTP:uridine 5'-phosphotransferase (EC 2.7.1.48), encoded by hin:HI0132 or abat:CFX1CAM_0174.
- UTP + Uridine ⇌ UDP + H+ + UMP in the cytosol. UTP:uridine 5'-phosphotransferase (EC 2.7.1.48), encoded by hin:HI0132 or abat:CFX1CAM_0174.
- Uridine + dCTP ⇌ H+ + UMP + dCDP in the cytosol. dCTP:uridine 5'-phosphotransferase (EC 2.7.1.48), encoded by hin:HI0132 or abat:CFX1CAM_0174.
- Uridine + TTP ⇌ H+ + UMP + dTDP in the cytosol. dTTP:uridine 5'-phosphotransferase (EC 2.7.1.48), encoded by hin:HI0132 or abat:CFX1CAM_0174.
- ATP + Uridine ⇌ ADP + H+ + UMP in the cytosol. ATP:uridine 5'-phosphotransferase (EC 2.7.1.48), encoded by hin:HI0132 or abat:CFX1CAM_0174.
- dATP + Uridine ⇌ H+ + UMP + dADP in the cytosol. dATP:uridine 5'-phosphotransferase (EC 2.7.1.48), encoded by hin:HI0132 or abat:CFX1CAM_0174.
- dATP + Cytidine ⇌ dADP + CMP + H+ in the cytosol. dATP:cytidine 5'-phosphotransferase (EC 2.7.1.48), encoded by hin:HI0132 or abat:CFX1CAM_0174.
- TTP + Cytidine ⇌ dTDP + CMP + H+ in the cytosol. dTTP:cytidine 5'-phosphotransferase (EC 2.7.1.48), encoded by hin:HI0132 or abat:CFX1CAM_0174.
- ATP + H+ + dTMP ⇌ ADP + dTDP in the cytosol. Thymidylate Kinase (EC 2.7.4.12, 2.7.4.13, 2.7.4.9), encoded by hit:NTHI0586.
- ATP + dTDP ⇌ ADP + TTP in the cytosol. Dtdp Phosphotransferase (EC 2.7.4.6), encoded by hip:CGSHiEE_07650.
- ATP + H+ + dCMP ⇌ dCDP + ADP in the cytosol. Cytidylate Kinase (EC 2.7.4.14, 2.7.4.25), encoded by hic:NTHIC486_01438 or hiq:CGSHiGG_01910.
- dCTP + Cytidine ⇌ CMP + H+ + dCDP in the cytosol. dCTP:cytidine 5'-phosphotransferase (EC 2.7.1.48), encoded by hin:HI0132 or abat:CFX1CAM_0174.
- CDP + trdrd ⇌ H2O + dCDP + trdox in the cytosol. 2'-Deoxycytidine diphosphate:oxidized-thioredoxin 2'-oxidoreductase (EC 1.17.4.1), encoded by hiw:NTHI477_00445 or hin:HI1659 or hip:CGSHiEE_03750 or hiz:R2866_0795.
- ATP + dCDP ⇌ ADP + dCTP in the cytosol. Dcdp Phosphotransferase (EC 2.7.4.6), encoded by hip:CGSHiEE_07650.
- H2O + H+ + dCTP ⇌ NH3 + dUTP in the cytosol. Dctp Deaminase (EC 3.5.4.13), encoded by hiq:CGSHiGG_03245.
- dUTP + H2O → PPi + 2 H+ + dUMP in the cytosol. Dutp Pyrophosphatase (EC 3.6.1.19, 3.6.1.23), encoded by hin:HI0954 or hiq:CGSHiGG_04080 or cst:CLOST_0588.
- dUMP + H2O → Phosphate + Deoxyuridine in the cytosol. 5'-Nucleotidase (Dump) (EC 3.1.3.5), encoded by hiq:CGSHiGG_06805 or hiq:CGSHiGG_03645 or vne:CFK40_00060 or hip:CGSHiEE_04680 or hiq:CGSHiGG_01370 or bana:BARAN1_0251.
- Deoxycytidine + H2O + H+ ⇌ Deoxyuridine + NH3 in the cytosol. Deoxycytidine aminohydrolase (EC 3.5.4.14, 3.5.4.5), encoded by hiq:CGSHiGG_00395 or dau:Daud_2046.
- Phosphate + Deoxyuridine ⇌ Uracil + deoxyribose-1-phosphate in the cytosol. deoxyuridine:orthophosphate 2-deoxy-D-ribosyltransferase (EC 2.4.2.1, 2.4.2.23, 2.4.2.3), encoded by hiq:CGSHiGG_05840 or hiq:CGSHiGG_04195.
- Uracil + PRPP → PPi + H+ + UMP in the cytosol. UMP diphosphorylase (EC 2.4.2.9), encoded by hin:HI1228 or hit:NTHI0589.
- Phosphate + Uridine ⇌ Uracil + Ribose 1-phosphate in the cytosol. Uridine:Phosphate Alpha-D-Ribosyltransferase (EC 2.4.2.2, 2.4.2.3), encoded by hiq:CGSHiGG_04195.
- ATP + Deoxyuridine ⇌ ADP + H+ + dUMP in the cytosol. ATP:deoxyuridine 5'-phosphotransferase (EC 2.7.1.21), encoded by hip:CGSHiEE_00345.
- ATP + H+ + dUMP ⇌ ADP + dUDP in the cytosol. ATP:dUMP phosphotransferase (EC 2.7.4.4, 2.7.4.9), encoded by hit:NTHI0586.
- dUTP + Cytidine ⇌ CMP + H+ + dUDP in the cytosol. dUTP:cytidine 5'-phosphotransferase (EC 2.7.1.48), encoded by hin:HI0132 or abat:CFX1CAM_0174.
- UDP + trdrd ⇌ H2O + dUDP + trdox in the cytosol. 2'-Deoxyuridine 5'-diphosphate:oxidized-thioredoxin (EC 1.17.4.1), encoded by hiw:NTHI477_00445 or hin:HI1659 or hip:CGSHiEE_03750 or hiz:R2866_0795.
- ATP + dUDP ⇌ ADP + dUTP in the cytosol. Dudp Phosphotransferase (EC 2.7.4.6), encoded by hip:CGSHiEE_07650.
- NADPH + H+ + trdox ⇌ NADP + trdrd in the cytosol. Thioredoxin Reductase (Nadph) (EC 1.6.4.5, 1.8.1.9), encoded by hiw:NTHI477_00579 or hif:HIBPF_11160 or ipo:Ilyop_2474 or nge:Natgr_3698 or goq:ACH46_10195.
- 5-10-Methylenetetrahydrofolate + dUMP → dTMP + Dihydrofolate in the cytosol. 5,10-Methylenetetrahydrofolate:dUMP C-methyltransferase (EC 2.1.1.45), encoded by hiq:CGSHiGG_08085.
- dTMP + H2O → Thymidine + Phosphate in the cytosol. 5'-nucleotidase (dTMP) (EC 3.1.3.35, 3.1.3.5), encoded by hiq:CGSHiGG_06805 or hiq:CGSHiGG_03645 or vne:CFK40_00060 or hip:CGSHiEE_04680 or hiq:CGSHiGG_01370 or bana:BARAN1_0251.
- Thymidine + ATP ⇌ dTMP + ADP + H+ in the cytosol. ATP:thymidine 5'-phosphotransferase (EC 2.7.1.21), encoded by hip:CGSHiEE_00345.
- dGTP + Cytidine ⇌ CMP + H+ + dGDP in the cytosol. dGTP:cytidine 5'-phosphotransferase (EC 2.7.1.48), encoded by hin:HI0132 or abat:CFX1CAM_0174.
- 2',3'-Cyclic CMP + H2O ⇌ 3'-CMP + H+ in the cytosol. 2',3'-Cyclic CMP 3'-nucleotidohydrolase (EC 3.1.4.16), encoded by hiu:HIB_07110 or vne:CFK40_00060 or hit:NTHI0741.
- H2O + 3'-CMP → Cytidine + Phosphate in the cytosol. 3'-nucleotidase (3'-cMP) (EC 3.1.3.6), encoded by hiu:HIB_07110 or vne:CFK40_00060 or hit:NTHI0741.
- UTP + Cytidine ⇌ UDP + CMP + H+ in the cytosol. UTP:cytidine 5'-phosphotransferase (EC 2.7.1.48), encoded by hin:HI0132 or abat:CFX1CAM_0174.
- ATP + Cytidine ⇌ ADP + CMP + H+ in the cytosol. ATP:cytidine 5'-phosphotransferase (EC 2.7.1.-, 2.7.1.213, 2.7.1.48), encoded by hin:HI0132 or abat:CFX1CAM_0174.
- GTP + Cytidine ⇌ GDP + CMP + H+ in the cytosol. GTP:cytidine 5'-phosphotransferase (EC 2.7.1.-, 2.7.1.48), encoded by hin:HI0132 or abat:CFX1CAM_0174.
- dCMP + H2O → Phosphate + Deoxycytidine in the cytosol. 5'-Nucleotidase (Dcmp) (EC 3.1.3.-, 3.1.3.5), encoded by hiq:CGSHiGG_06805 or hiq:CGSHiGG_03645 or vne:CFK40_00060 or hip:CGSHiEE_04680 or hiq:CGSHiGG_01370 or bana:BARAN1_0251.
- CMP + H2O → Phosphate + Cytidine in the cytosol. Cytidine-5'-Monophosphate Phosphohydrolase (EC 3.1.3.5, 3.1.3.91), encoded by hiq:CGSHiGG_06805 or hiq:CGSHiGG_03645 or vne:CFK40_00060 or hip:CGSHiEE_04680 or hiq:CGSHiGG_01370 or bana:BARAN1_0251.
- ATP + CMP + H+ ⇌ CDP + ADP in the cytosol. Cytidylate Kinase (EC 2.7.4.14, 2.7.4.25), encoded by hic:NTHIC486_01438 or hiq:CGSHiGG_01910.
- ATP + CDP ⇌ ADP + CTP in the cytosol. ATP:CDP phosphotransferase (EC 2.7.4.6), encoded by hip:CGSHiEE_07650.
- CTP + H2O → PPi + CMP + 2 H+ in the cytosol. Ctp Diphosphohydrolase (Diphosphate-Forming) (EC 3.6.1.-, 3.6.1.65, 3.6.1.8), encoded by hit:NTHI0591.
- H2O + CTP + H+ ⇌ NH3 + UTP in the cytosol. CTP aminohydrolase (EC 3.5.4.13), encoded by hiq:CGSHiGG_03245.
- H2O + UTP → PPi + 2 H+ + UMP in the cytosol. Uridine triphosphate pyrophosphohydrolase (EC 3.6.1.19, 3.6.1.8), encoded by hit:NTHI0591.
- H2O + ATP + L-Glutamine + UTP → ADP + Phosphate + L-Glutamate + CTP + 2 H+ in the cytosol. CTP synthase (EC 6.3.4.2), encoded by hiq:CGSHiGG_09020 or hhm:BN341_18130.
- ATP + NH3 + UTP → ADP + Phosphate + CTP + 2 H+ in the cytosol. Utp:Ammonia Ligase (Adp-Forming) (EC 6.3.4.2), encoded by hiq:CGSHiGG_09020 or hhm:BN341_18130.
- ATP + UDP ⇌ ADP + UTP in the cytosol. ATP:UDP phosphotransferase (EC 2.7.4.6), encoded by hip:CGSHiEE_07650.
- Hydracrylic acid + NADP ⇌ 3-Oxopropanoate + NADPH + H+ in the cytosol. 3-Hydroxypropionate:Nadp+ Oxidoreductase (EC 1.1.1.-, 1.1.1.298), encoded by hiw:NTHI477_00212.
- H2O + UDP-glucose → 2 H+ + Glucose-1-phosphate + UMP in the cytosol. Udpglucose Pyrophosphohydrolase (EC 3.6.1.45, 3.6.1.8, 3.6.1.9), encoded by hit:NTHI0591.
- 5-Methylcytosine + H2O + H+ ⇌ Thymine + NH3 in the cytosol. 5-Methylcytosine aminohydrolase (EC 3.5.4.1), encoded by sutk:FG381_03895.
- Cytosine + H2O + H+ → Uracil + NH3 in the cytosol. Cytosine aminohydrolase (EC 3.5.4.1), encoded by sutk:FG381_03895.
- 3-Ureidopropanoate + H2O + 2 H+ → beta-Alanine + CO2 + NH3 in the cytosol. Beta-ureidopropionase (EC 3.5.1.6), encoded by hin:HI0588.
- 3-Ureidoisobutyrate + H2O + 2 H+ → L-3-Amino-isobutyrate + CO2 + NH3 in the cytosol. 3-Ureidoisobutyrate amidohydrolase (EC 3.5.1.6), encoded by hin:HI0588.
- Orotidylic acid + H+ → CO2 + UMP in the cytosol. ODCase (EC 4.1.1.23), encoded by hiq:CGSHiGG_01885.
- 2'-Deoxy-5-hydroxymethylcytidine-5'-diphosphate + ATP ⇌ 2'-Deoxy-5-hydroxymethylcytidine-5'-triphosphate + ADP in the cytosol. Atp:2'-Deoxy-5-Hydroxymethylcytidine-5'-Diphosphate Phosphotransferase (EC 2.7.4.6), encoded by hip:CGSHiEE_07650.
- H2O + 2 ATP + L-Glutamine + H2CO3 → 2 ADP + Phosphate + L-Glutamate + 2 H+ + Carbamoylphosphate in the cytosol. CARBPSYN-RXN (EC 6.3.5.5), encoded by haxi:HAALTHF_04080n.
- S-Dihydroorotate + Chinone ⇌ Orotate + Quinol in the cytosol. (S)-dihydroorotate:quinone oxidoreductase (EC 1.3.5.2), encoded by hiq:CGSHiGG_00770.
- PPi + H+ + Orotidylic acid ⇌ PRPP + Orotate in the cytosol. OPRT (EC 2.4.2.10), encoded by hit:NTHI0380.
- NAD + S-Dihydroorotate ⇌ NADH + H+ + Orotate in the cytosol. (S)-Dihydroorotate:Nad+ Oxidoreductase (EC 1.3.1.14, 1.3.3.2), encoded by tac:Ta0404.

Genes: hiu:HIB_07110, vne:CFK40_00060, hit:NTHI0741, hiq:CGSHiGG_00395, dau:Daud_2046, hiq:CGSHiGG_06805, hiq:CGSHiGG_03645, hip:CGSHiEE_04680, hiq:CGSHiGG_01370, bana:BARAN1_0251, hiq:CGSHiGG_08955, hic:NTHIC486_01438, hiq:CGSHiGG_01910, hin:HI0954, hiq:CGSHiGG_04080, cst:CLOST_0588, hin:HI0132, abat:CFX1CAM_0174, hiw:NTHI477_00445, hin:HI1659, hip:CGSHiEE_03750, hiz:R2866_0795, hiw:NTHI477_00212, hiw:NTHI477_00579, hif:HIBPF_11160, ipo:Ilyop_2474, nge:Natgr_3698, goq:ACH46_10195, hit:NTHI0591, sutk:FG381_03895, hin:HI1228, hit:NTHI0589, hit:NTHI0586, hiq:CGSHiGG_05840, hiq:CGSHiGG_04195, hiq:CGSHiGG_09020, hhm:BN341_18130, hin:HI0588, hiq:CGSHiGG_03245, hip:CGSHiEE_00345, hiq:CGSHiGG_01885, hiq:CGSHiGG_08085, hip:CGSHiEE_07650, haxi:HAALTHF_04080n, hiq:CGSHiGG_00770, hit:NTHI0380, tac:Ta0404